Phosphatidylethanolamine Biosynthesis PE(24:0/22:5(4Z,7Z,10Z,13Z,16Z)) (SMP0015862, PW016734)

Organism: Homo sapiens
Category: Metabolite Pathway / Metabolic

Description:
Phosphatidylethanolamines (PE) are a class of phospholipids that incorporate a phosphoric acid headgroup into a diacylglycerol backbone. They are the second most abundant phospholipid in eukaryotic cell membranes, and contrary to phosphatidylcholine, it is concentrated with phosphatidylserine in the cell membrane's inner leaflet. In Homo sapiens, there exist two phosphatidylethanolamine biosynthesis pathways. In the visualization, all enzymes that are dark green in colour are membrane-localized. The first pathway synthesizes phosphatidylethanolamine from ethanolamine via the Kennedy pathway. First, the cytosol-localized enzyme choline/ethanolamine kinase catalyzes the conversion of choline into phosphocholine. Second, choline-phosphate cytidylyltransferase, localized to the endoplasmic reticulum membrane, catalyzes the conversion of phosphocholine to CDP-choline. Last, choline/ethanolaminephosphotransferase catalyzes phosphatidylcholine biosynthesis from CDP-choline. It requires either magnesium or manganese ions as cofactors. Phosphatidylethanolamine is also synthesized from phosphatidylserine at the mitochondrial inner membrane by phosphatidylserine decarboxylase. Phosphatidylserine, itself, is synthesized using a base-exchange reaction with phosphatidylcholine. This reaction is catalyzed by phosphatidylserine synthase which is located in the endoplasmic reticulum membrane.

Reactions:
1. L-Serine + PC(24:0/22:5(4Z,7Z,10Z,13Z,16Z)) => Choline + PS(24:0/22:5(4Z,7Z,10Z,13Z,16Z)); catalysed by Phosphatidylserine synthase 1 (PTDSS1); EC 2.7.8.-
2. PS(24:0/22:5(4Z,7Z,10Z,13Z,16Z)) => PE(24:0/22:5(4Z,7Z,10Z,13Z,16Z)) + Carbon dioxide; catalysed by Phosphatidylserine decarboxylase proenzyme (PISD)
3. Ethanolamine + Adenosine triphosphate => Adenosine diphosphate + Hydrogen Ion + O-Phosphoethanolamine; catalysed by Choline kinase alpha (CHKA); EC 2.7.1.82
4. Cytidine triphosphate + O-Phosphoethanolamine => CDP-Ethanolamine + Pyrophosphate; catalysed by Ethanolamine-phosphate cytidylyltransferase (PCYT2); EC 2.7.7.14
5. CDP-Ethanolamine + DG(24:0/22:5(4Z,7Z,10Z,13Z,16Z)/0:0) => Cytidine monophosphate + PE(24:0/22:5(4Z,7Z,10Z,13Z,16Z)); catalysed by Choline/ethanolaminephosphotransferase 1 (CEPT1)

Linked pathways:
Phosphatidylcholine Biosynthesis via PC(24:0/22:5(4Z,7Z,10Z,13Z,16Z))

Proteins:
Phosphatidylserine synthase 1 (PTDSS1, P48651); Phosphatidylserine decarboxylase proenzyme (PISD, Q9UG56); Ethanolamine-phosphate cytidylyltransferase (PCYT2, Q99447); Choline/ethanolaminephosphotransferase 1 (CEPT1, Q9Y6K0); Choline kinase alpha (CHKA, P35790)

Metabolites:
Adenosine diphosphate; Adenosine triphosphate; CDP-Ethanolamine; Carbon dioxide; Choline; Cytidine monophosphate; Cytidine triphosphate; DG(24:0/22:5(4Z,7Z,10Z,13Z,16Z)/0:0); Ethanolamine; Hydrogen Ion; L-Serine; O-Phosphoethanolamine; PC(24:0/22:5(4Z,7Z,10Z,13Z,16Z)); PE(24:0/22:5(4Z,7Z,10Z,13Z,16Z)); PS(24:0/22:5(4Z,7Z,10Z,13Z,16Z)); Pyrophosphate

References:
PMID 22791820, PMID 10893425, PMID 19915674, PMID 1618328, PMID 16554811, PMID 15489334, PMID 9083101, PMID 14702039